AGORA2 Bacillus cereus NC7401: Tryptophan metabolism
Organism: Bacillus cereus NC7401
19 reactions and 44 genes.

1. Acetyl Coenzyme A C-Acetyltransferase (ACACT1r), EC 2.3.1.9
   2 Acetyl-CoA <=> Acetoacetyl-CoA + CoA  (cytosol)
   Genes: BCN_RS26540 or (BCN_RS24780 or BCN_RS19840 or BCN_RS17445) or (WP_001206325.1 or WP_001077965.1 or WP_000552086.1 or BCN_RS24780 or BCN_RS17445 or BCN_RS19840 or WP_012644729.1)

2. 2-Aminomuconate Reductase (AMCOXO), EC 1.5.1.-
   2-aminomuconate(2-) + H2O + H+ + NADPH => 2-oxoadipate(2-) + NADP+ + Ammonium  (cytosol)
   Genes: WP_000259550.1

3. anthranilate synthase (ANS), EC 4.1.3.27
   chorismate + L-glutamine => anthranilate + L-glutamate + H+ + Pyruvate  (cytosol)
   Genes: 334406.4.1182_1.peg or 334406.4.1183_2.peg

4. anthranilate phosphoribosyltransferase (ANPRT), EC 2.4.2.18
   anthranilate + 5-Phospho-alpha-D-ribose 1-diphosphate => Diphosphate + N-(5-Phospho-D-ribosyl)anthranilate  (cytosol)
   Genes: 334406.4.1184_5.peg

5. phosphoribosylanthranilate isomerase (PRAI), EC 5.3.1.24
   N-(5-Phospho-D-ribosyl)anthranilate <=> 1-(2-Carboxyphenylamino)-1-deoxy-D-ribulose 5-phosphate  (cytosol)
   Genes: 334406.4.1186_6.peg

6. indole-3-glycerol-phosphate synthase (IGPS), EC 4.1.1.48
   1-(2-Carboxyphenylamino)-1-deoxy-D-ribulose 5-phosphate + H+ => C-(3-Indolyl)-glycerol 3-phosphate + CO2 + H2O  (cytosol)
   Genes: 334406.4.1185_9.peg

7. tryptophan synthase (indoleglycerol phosphate) (TRPS1), EC 4.2.1.20
   C-(3-Indolyl)-glycerol 3-phosphate + L-serine => Glyceraldehyde 3-phosphate + H2O + L-tryptophan  (cytosol)
   Genes: 334406.4.1187_11.peg or 334406.4.1188_10.peg

8. (1S,2R)-1-C-(indol-3-yl)glycerol 3-phosphate (TRPS3r), EC 4.2.1.20
   C-(3-Indolyl)-glycerol 3-phosphate <=> Glyceraldehyde 3-phosphate + Indole  (cytosol)
   Genes: (BCN_RS06540 and BCN_RS06535) or BCN_RS22055

9. tryptophan synthase (indole) (TRPS2), EC 4.2.1.122, 4.2.1.20
   Indole + L-serine => H2O + L-tryptophan  (cytosol)
   Genes: (BCN_RS06540 and BCN_RS06535) or BCN_RS22055

10. Tryptophan 2-monooxygenase (L_TRPCOO), EC 1.13.12.3
   O2 + L-tryptophan => CO2 + H2O + Indole-3-acetamide  (cytosol)
   Genes: BCN_RS09560 or BCN_RS10060

11. L-Tryptophan:Oxygen 2, 3-Oxidoreductase (Decyclizing) (TRPO2), EC 1.13.11.11, 1.13.11.52
   O2 + L-tryptophan => N-formyl-L-kynurenine  (cytosol)
   Genes: (WP_000661936.1 or BCN_RS13335) or (BCN_RS13335 or WP_000661936.1)

12. N-Formyl-L-Kynurenine Amidohydrolase (FKYNH), EC 3.5.1.9
   N-formyl-L-kynurenine + H2O => L-kynurenine + Formate + H+  (cytosol)
   Genes: BCN_RS13340

13. anthranilate synthase 2 (ANS2), EC 4.1.3.27
   chorismate + Ammonium => anthranilate + H2O + H+ + Pyruvate  (cytosol)
   Genes: (BCN_RS06510 and BCN_RS06515) or (BCN_RS11645 or WP_000312630.1)

14. 5-(2-Formylethyl)-4,6-dihydroxypicolinate: NADP+ Oxidoreductase (FEDHPNTOR)
   5-(beta-Formylethyl)-4,6-dihydroxypicolinate + H2O + NADP+ <=> 5-(beta-Carboxyethyl)-4,6-dihydroxypicolinate + 2 H+ + NADPH  (cytosol)
   Genes: WP_000414848.1 or BCN_RS12030 or WP_001290627.1 or BCN_RS18380

15. 5-(2-Formylethyl)-4,6-dihydroxypicolinate: NAD+ Oxidoreductase (FEDHPOR)
   5-(beta-Formylethyl)-4,6-dihydroxypicolinate + H2O + NAD+ <=> 5-(beta-Carboxyethyl)-4,6-dihydroxypicolinate + 2 H+ + NADH  (cytosol)
   Genes: BCN_RS18380 or WP_001290627.1 or BCN_RS12030 or WP_000414848.1

16. 3-Hydroxy-L-Kynurenine Hydrolase (HKYNH), EC 3.7.1.3
   H2O + 3-hydroxy-L-kynurenine => 3-hydroxyanthranilate + L-alanine  (cytosol)
   Genes: BCN_RS13345 or WP_000276284.1

17. Catalase (HMR_4227), EC 1.11.1.6
   2 3-hydroxyanthranilate + 4 O2 => Cinnavalininate + 2 Hydrogen peroxide + 4 H+ + 2 superoxide  (cytosol)
   Genes: WP_001002149.1 or WP_000500346.1 or BCN_RS14545 or WP_000392237.1 or BCN_RS06105 or WP_001069153.1 or BCN_RS15130

18. Picolinic Acid Decarboxylase (PCLAD), EC 4.1.1.45
   cis,cis-2-amino-3-(3-oxoprop-1-enyl)but-2-enedioate + H+ => 2-aminomuconate 6-semialdehyde(1-) + CO2  (cytosol)
   Genes: WP_000108804.1

19. serotonin O-methyltransferase (STNOMT)
   5-Methyltetrahydrofolate + Serotonin <=> 5-Methoxytryptamine + H+ + 5,6,7,8-Tetrahydrofolate  (cytosol)
   Genes: WP_000428846.1 or BCN_RS06380